A KEGG organism pathway
Organism: Azospirillum brasilense Sp 7 (Prokaryotes > Bacteria > Alphaproteobacteria > Azospirillum)
Projected from a reference pathway through KEGG orthologs, so not all of it need apply to this organism.

## Reactions
Acrylamide => Acrylic acid. Acrylic acid + Ammonia <=> Acrylamide + H2O (R05551, EC 3.5.1.4). Catalysed by amidase: AMK58_03175, AMK58_22190, AMK58_26020.
2-Phenylacetamide => Phenylacetic acid. 2-Phenylacetamide + H2O <=> Phenylacetic acid + Ammonia (R02540, EC 3.5.1.4). Catalysed by amidase: AMK58_03175, AMK58_22190, AMK58_26020.

This pathway is Styrene degradation - Azospirillum brasilense Sp 7.
KEGG pathway abf00643
Class: Metabolism > Xenobiotics biodegradation and metabolism
